Pathway: Fructose and mannose metabolism - Zymomonas mobilis subsp. mobilis ZM4
KEGG pathway zmo00051
Organism: Zymomonas mobilis subsp. mobilis ZM4 (Prokaryotes > Bacteria > Alphaproteobacteria > Zymomonas)
The steps and any description are KEGG's general ones. This genome's genes are matched to them by orthology.
Class: Metabolism > Carbohydrate metabolism

GDP-Man biosynthesis, Man => GDP-Man (module M01015, partly present):
Step 1: D-Mannose => D-Mannose 6-phosphate. Reaction R01326. No gene is listed for this step.
Step 2: D-Mannose 6-phosphate <=> D-Mannose 1-phosphate (R01818, EC 5.4.2.8). Catalysed by phosphomannomutase: ZMO0339.
Step 3: D-Mannose 1-phosphate => GDP-mannose. GTP + D-Mannose 1-phosphate <=> Diphosphate + GDP-mannose (R00885, EC 2.7.7.13). Catalysed by mannose-1-phosphate guanylyltransferase: ZMO1233.

Further reactions:
  D-Fructose => D-Fructose 6-phosphate. ATP + D-Fructose <=> ADP + D-Fructose 6-phosphate (R00760, EC 2.7.1.4). Catalysed by fructokinase: ZMO1719.
  D-Fructose 1,6-bisphosphate => D-Fructose 6-phosphate. D-Fructose 1,6-bisphosphate + H2O <=> D-Fructose 6-phosphate + Orthophosphate (R00762, EC 3.1.3.11). Catalysed by fructose-1,6-bisphosphatase II / sedoheptulose-1,7-bisphosphatase: ZMO0482.
  D-Fructose 1,6-bisphosphate <=> D-Glyceraldehyde 3-phosphate. D-Fructose 1,6-bisphosphate <=> Glycerone phosphate + D-Glyceraldehyde 3-phosphate (R01068, EC 4.1.2.13). Catalysed by fructose-bisphosphate aldolase, class I: ZMO0179.
  D-Glyceraldehyde 3-phosphate <=> Glycerone phosphate (R01015, EC 5.3.1.1). Catalysed by triosephosphate isomerase (TIM): ZMO0465.
  D-Fructose 1-phosphate <=> Glycerone phosphate + D-Glyceraldehyde (R02568, EC 4.1.2.13). Catalysed by fructose-bisphosphate aldolase, class I: ZMO0179.
  D-Mannose => D-Mannose 6-phosphate. Protein N(pi)-phospho-L-histidine + D-Mannose <=> Protein histidine + D-Mannose 6-phosphate (R02630, EC 2.7.1.191). Catalysed by mannose PTS system EIIA component: ZMO1326.
  D-Allose 6-phosphate <=> D-Allulose 6-phosphate (R09030, EC 5.3.1.6). Catalysed by ribose 5-phosphate isomerase B: ZMO1200.
  Mannitol <=> D-Fructose. Mannitol + NAD+ <=> D-Fructose + NADH + H+ (R00868, EC 1.1.1.67). Catalysed by mannitol 2-dehydrogenase: ZMO1449.
